Naphthalene degradation - Listeria monocytogenes J1-220 (serotype 4b)
KEGG pathway lmoz00626
Organism: Listeria monocytogenes J1-220 (serotype 4b) (Prokaryotes > Bacteria > Bacilli > Listeria)
Derived from the reference map by orthology, which does not show that the pathway is active here.
Only part of this genome's gene assignments is listed here.
Class: Metabolism > Xenobiotics biodegradation and metabolism

[Reactions]
- 1-Hydroxymethylnaphthalene => 1-Naphthaldehyde. 1-Hydroxymethylnaphthalene + NAD+ <=> 1-Naphthaldehyde + NADH + H+ (R06917, EC 1.1.1.1). Catalysed by acetaldehyde dehydrogenase / alcohol dehydrogenase: adhE (LM1816_17620).
- (2-Naphthyl)methanol => 2-Naphthaldehyde. (2-Naphthyl)methanol + NAD+ <=> 2-Naphthaldehyde + NADH + H+ (R06927, EC 1.1.1.1). Catalysed by acetaldehyde dehydrogenase / alcohol dehydrogenase: adhE.
